39496.16 (emmamglass/ProbioticsAndWomensHealth), a genome-scale metabolic model of Eubacterium ventriosum: subsystems with one or two reactions
The model file names no subsystems; reactions are grouped by the subsystem or pathway that their identifiers have in BiGG, VMH, KEGG or MetaCyc, so a group may be only a fragment of its pathway.
Identifiers like fbe:FF125_09250 are KEGG genes, often of other species, which seem to stand in for this genome's matching genes.

- GM2 + H2O <=> N-Acetyl-beta-D-galactosamine + GM3 in the cytosol. N-Acetyl-D-galactosaminyl-(N-acetylneuraminyl)-D-galactosyl-D- glucosylceramide N-acetylhexosaminohydrolase (EC 3.2.1.52), encoded by fbe:FF125_09250 or bbp:BBPR_1438 or erm:EYR00_13495.
Subsystem: Glycosphingolipid biosynthesis - ganglio series

- 2-Inosose => DKDI + H2O in the cytosol. 2,4,6/3,5-Pentahydroxycyclohexanone hydro-lyase (EC 4.2.1.44), encoded by bpro:PMF13cell1_05431.
Subsystem: Inositol phosphate metabolism

- Glu-tRNA(Gln) + H2O + ATP + L-Glutamine <=> Gln-tRNA(Gln) + ADP + Phosphate + L-Glutamate + H+ in the cytosol. Glu-Trna(Gln):L-Glutamine Amido-Ligase(Adp-Forming) (EC 6.3.5.7), encoded by ehl:EHLA_0236 or rim:ROI_28520 or bprl:CL2_24780.
- Asn-tRNA(Asn) + ADP + Phosphate + L-Glutamate + 2 H+ <=> Asp-tRNA(Asn) + H2O + ATP + L-Glutamine in the cytosol. Asp-tRNA(Asn):L-glutamine amido-ligase (ADP-forming) (EC 6.3.5.6), encoded by ehl:EHLA_0236 or rim:ROI_28520 or bprl:CL2_24780.
Subsystem: Aminoacyl-tRNA biosynthesis

- Ethyne + H2O + ATP + H+ + Reducedferredoxin <=> Ethylene + ADP + Phosphate + Oxidizedferredoxin in the cytosol. Reduced Ferredoxin:Acetylene Oxidoreductase (Atp-Hydrolysing) (EC 1.18.6.1), encoded by cfm:BJL90_12460.
- cis-3-Chloro-2-propene-1-ol + NAD <=> cis-3-Chloroallyl aldehyde + NADH + H+ in the cytosol. cis-3-Chloro-2-propene-1-ol:NAD+ oxidoreductase (EC 1.1.1.1), encoded by fsu:Fisuc_1458.
Subsystem: Chloroalkane and chloroalkene degradation

- H2O + (R)-Prunasin <=> Mandelonitrile + ALPHA-D-GLUCOSE in the cytosol. (R)-Prunasin beta-D-glucohydrolase (EC 3.2.1.118), encoded by amd:AMED_5251 or mfol:DXT68_14260 or kphy:AOZ06_19435 or salh:HMF8227_00894 or plut:EI981_07750.
- (R)-Prunasin + ALPHA-D-GLUCOSE <=> (R)-Amygdalin + H2O in the cytosol. amygdalin beta-glucosidase (EC 3.2.1.117), encoded by amd:AMED_5251 or mfol:DXT68_14260 or kphy:AOZ06_19435 or salh:HMF8227_00894 or plut:EI981_07750.
Subsystem: Cyanoamino acid metabolism

- beta-D-Glucosyl-2-coumarinate + H2O <=> beta-D-Glucose + 2-Coumarinate in the cytosol. Beta-D-Glucosyl-2-Coumarinate Glucohydrolase (EC 3.2.1.21), encoded by amd:AMED_5251 or mfol:DXT68_14260 or kphy:AOZ06_19435 or salh:HMF8227_00894 or plut:EI981_07750.
- 5-Hydroxyferuloyl-CoA + S-Adenosyl-L-methionine <=> Sinapoyl-CoA + S-Adenosyl-homocysteine + H+ in the cytosol. S-Adenosyl-L-Methionine:Caffeoyl-Coa 3-O-Methyltransferase (EC 2.1.1.104), encoded by bce:BC4378.
Subsystem: Phenylpropanoid biosynthesis

- dTDP-L-mycarose + Demethyllactenocin <=> dTDP + Demethylmacrocin in the cytosol. Dtdp-L-Mycarose:Demethyllactenocin 4'-O-Alpha-Mycarosyltransferase (EC 2.4.1.-), encoded by ag:AAD41824.
Subsystem: Biosynthesis of 12-, 14- and 16-membered macrolides

- H2CO3 + H+ <=> H2O + CO2 in the cytosol. Carbonic acid hydro-lyase (EC 4.2.1.1), encoded by alg:AQULUS_11450.
Subsystem: cyanate degradation

- D-fructose-6-phosphate + Glyceraldehyde3-phosphate <=> D-Xylulose5-phosphate + D-Erythrose4-phosphate in the cytosol. Transketolase, Putative (EC 2.2.1.1), encoded by arf:AR1Y2_2072 or apv:Apar_0129 or rob:CK5_02630 or arf:AR1Y2_2071 or rto:RTO_02160 or ert:EUR_32180 or ehl:EHLA_2922.
- Glycerone-phosphate + D-Erythrose4-phosphate <=> Sedoheptulose 1,7-bisphosphate in the cytosol. Sedoheptulose 1,7-Bisphosphate D-Glyceraldehyde-3-Phosphate-Lyase (EC 4.1.2.-, 4.1.2.13), encoded by rto:RTO_14410.
Subsystem: Carbon fixation in photosynthetic organisms

- Glycerone + Phosphoenolpyruvate => Pyruvate + Glycerone-phosphate in the cytosol. Phosphoenolpyruvate:glycerone phosphotransferase (EC 2.7.1.121), encoded by amyc:CU254_31160 or aja:AJAP_06325 or lne:FZC33_06400 or plap:EAO79_14435 or frn:F1C15_02330.
Subsystem: glycerol degradation V

- 3-Oxostearoyl-CoA + NADPH + H+ <=> 3-Hydroxystearoyl-CoA + NADP in the cytosol. rxn07573 (EC 1.1.1.-), encoded by rgn:RGna_08600 or bhu:bhn_I2240.
Subsystem: Biosynthesis of unsaturated fatty acids

- Demethylphosphinothricin + Acetyl-CoA <=> N-Adpt + CoA + H+ in the cytosol. acetyl-CoA:demethylphosphinothricin N-acetyltransferase (EC 2.3.1.-, 2.3.1.183), encoded by sxi:SXIM_43020.
Subsystem: Phosphonate and phosphinate metabolism

- Deacetylcephalosporin C + Carbamoylphosphate <=> O-Carbamoyl-deacetylcephalosporin C + Phosphate in the cytosol. rxn03545 (EC 2.1.3.7), encoded by aab:A4R43_03245.
- H2O + 3 ATP + L-Cysteine + L-Valine + L-2-Aminoadipate => ACV + 3 PPi + 3 AMP + 6 H+ in the cytosol. N-(5-Amino-5-Carboxypentanoyl)-L-Cysteinyl-D-Valine Synthase (EC 6.3.2.26), encoded by amyy:YIM_39185.
Subsystem: Penicillin and cephalosporin biosynthesis

- 5-Methylthioadenosine + H2O + H+ <=> 5'-Deoxy-5'-methylthioinosine + NH3 in the cytosol. S-Methyl-5'-Thioadenosine Amidohydrolase (EC 3.5.4.31), encoded by cpy:Cphy_2038.
Subsystem: S-methyl-5'-thioadenosine degradation III

- 3-Ketolactose + H2O <=> 3-Keto-beta-D-galactose + beta-D-Glucose in the cytosol. 3-Ketolactose Hydrolase (EC 3.2.1.23), encoded by para:BTO02_30470 or phs:C2L64_43110 or jag:GJA_582 or tsa:AciPR4_1526.
Subsystem: lactose degradation II

- Acrylamide + H2O => Acrylate + NH3 in the cytosol. Acrylamidase (EC 3.5.1.4), encoded by lagg:B0E33_10030 or vei:Veis_0353.
Subsystem: Styrene degradation

- 4-Carboxymuconolactone + H+ => 3-oxoadipate-enol-lactone + CO2 in the cytosol. 4-Carboxymuconolactone carboxy-lyase (EC 4.1.1.44), encoded by bhu:bhn_I0271.
- NADPH + H+ + Acetoacetyl-CoA <=> NADP + (S)-3-Hydroxybutyryl-CoA in the cytosol. (S)-3-Hydroxybutanoyl-CoA:NADP+ oxidoreductase (EC 1.1.1.157), encoded by coo:CCU_27770.
Subsystem: Benzoate degradation

- Molybdopterin + ATP <=> 5'-O-{[({[(5aR,8R,9aR)-2-amino-4-oxo-6-sulfanyl-7-sulfido-3,5,5a,8,9a,10-hexahydro-4H-pyrano[3,2-g]pteridin-8-yl]methoxy}phosphinato)oxy]phosphinato}adenosine + PPi in the cytosol. ATP:molybdopterin adenylyltransferase (EC 2.7.7.75), encoded by rpne:NCTC8284_03738.
- Molybdate + H+ + 5'-O-{[({[(5aR,8R,9aR)-2-amino-4-oxo-6-sulfanyl-7-sulfido-3,5,5a,8,9a,10-hexahydro-4H-pyrano[3,2-g]pteridin-8-yl]methoxy}phosphinato)oxy]phosphinato}adenosine <=> Mo-molybdopterin + H2O + AMP in the cytosol. Adenylyl-Molybdopterin:Molybdate Molybdate Transferase (Amp-Forming) (EC 2.10.1.1), encoded by iva:Isova_2221 or aai:AARI_04680.
Subsystem: molybdenum cofactor biosynthesis

- O-Acetyl-L-serine + Selenide <=> Selenocysteine + Acetate in the cytosol. O3-Acetyl-L-serine acetate-lyase (adding hydrogen sulfide) (EC 2.5.1.47), encoded by pfla:Pflav_073950 or rum:CK1_24880.
Subsystem: superpathway of seleno-compound metabolism

- Luteolin 7-O-[beta-D-glucuronosyl-(1->2)-beta-D-glucuronide]-4'-O-beta-D- glucuronide + H2O <=> Luteolin 7-O-beta-D-diglucuronide + beta-D-Glucuronic acid in the cytosol. beta-D-glucuronoside glucuronosohydrolase (EC 3.2.1.31), encoded by tna:CTN_1505.
Subsystem: Flavone and flavonol biosynthesis

- NADPH + FMN + H+ <=> NADP + FMNH2 in the cytosol. FMN reductase (EC 1.5.1.-, 1.5.1.29, 1.5.1.38), encoded by sfq:C7J90_02630 or ncn:BZZ01_01175.
- Butirosin B <=> Butirosin A in the cytosol. R08911 (EC 5.1.3.-), encoded by ag:BAE07070.
Subsystem: Butirosin and neomycin biosynthesis

- dTDPglucose => dTDP-4-oxo-6-deoxy-D-glucose + H2O in the cytosol. Dtdp-Glucose 4,6-Dehydratase (EC 4.2.1.46), encoded by ehl:EHLA_0295.
- ATP + D-Glucose <=> ADP + H+ + D-glucose-6-phosphate in the cytosol. Hexokinase (EC 2.7.1.1, 2.7.1.2), encoded by aarg:Aargi30884_22680 or myl:C3E77_01360 or coo:CCU_03010.
Subsystem: Streptomycin biosynthesis

- ATP + Acetate <=> ADP + Acetylphosphate in the cytosol. Acetate Kinase (Ec:2.7.2.1) (EC 2.7.2.15), encoded by bprs:CK3_27360.
- Phosphate + Acetyl-CoA <=> CoA + Acetylphosphate in the cytosol. Acetyl-Coa:Phosphate Acetyltransferase (EC 2.3.1.8), encoded by lacy:A4V08_01510.
Subsystem: Taurine and hypotaurine metabolism

- 3,5,7,9,11,13,15-Heptaoxo-hexadecanoyl-[acp] <=> 7,9,12-Octaketide intermediate 1 in the cytosol. R09259, encoded by svi:Svir_33710.
Subsystem: Biosynthesis of type II polyketide backbone

- Chloroacetic acid + H2O <=> Cl- + H+ + Glycolate in the cytosol. Chloroacetic acid halidohydrolase (EC 3.8.1.2, 3.8.1.3), encoded by coo:CCU_10900 or thz:CELL2_08205.
Subsystem: Chlorocyclohexane and chlorobenzene degradation

- 3-HSA + O2 + FMNH2 => 3,4-Dihydroxy-9,10-secoandrosta-1,3,5(10)-triene-9,17-dione + H2O + FMN in the cytosol. 3-Hydroxy-9,10-Secoandrosta-1,3,5(10)-Triene-9,17-Dione,Fmnh2:Oxygen Oxidoreductase (EC 1.14.14.12), encoded by nal:B005_2517.
Subsystem: Steroid degradation

- Acetyl-CoA + Butyryl-CoA <=> 3-Oxohexanoyl-CoA + CoA in the cytosol. Acetyl-Coa C-Acyltransferase, Putative / 3-Ketoacyl-Coa Thiolase, Putative (EC 2.3.1.16, 2.3.1.9), encoded by bprl:CL2_10520.
Subsystem: Fatty acid elongation

- Chloral hydrate + NADH + H+ <=> Trichloroethanol + H2O + NAD in the cytosol. Trichloroethanol:NAD+ oxidoreductase (EC 1.1.1.1), encoded by fsu:Fisuc_1458.
- 1,2-Dihydronaphthalene-1,2-diol + NADP => 1,2-Naphthalenediol + NADPH + H+ in the cytosol. 1,2-Dihydronaphthalene-1,2-diol dehydrogenase (EC 1.3.1.20), encoded by pkb:B4V02_20495.
Subsystem: Metabolism of xenobiotics by cytochrome P450

- (2-Naphthyl)methanol + NAD <=> 2-Naphthaldehyde + NADH + H+ in the cytosol. Alcohol:Nad+ Oxidoreductase (EC 1.1.1.1), encoded by fsu:Fisuc_1458.
- 1-Naphthalenemethanol + NAD <=> 1-Naphthaldehyde + NADH + H+ in the cytosol. 1-Hydroxymethylnaphthalene:Nad+ Oxidoreductase (EC 1.1.1.1), encoded by fsu:Fisuc_1458.
Subsystem: Naphthalene degradation

- 3,4-Dihydroxymandelaldehyde + NADH + H+ <=> 3,4-Dihydroxyphenylethyleneglycol + NAD in the cytosol. 3,4-Dihydroxyphenylglycolaldehyde Reductase (EC 1.1.1.1), encoded by fsu:Fisuc_1458.
- 2 p-hydroxyphenylpyruvate + O2 => 2 4-Hydroxyphenylacetate + 2 CO2 in the cytosol. 4-Hydroxyphenylpyruvate:oxygen oxidoreductase (decarboxylating) (EC 1.2.3.13), no gene assigned.
Subsystem: Tyrosine metabolism

- Retinol + NAD <=> Retinal + NADH + H+ in the cytosol. Retinol Dehydrogenase (EC 1.1.1.1, 1.1.1.105), encoded by fsu:Fisuc_1458.
Subsystem: Retinol metabolism

- Dolichyl phosphate + H+ + GDP-mannose <=> Dolichyl phosphate D-mannose + GDP in the cytosol. GDPmannose:dolichyl-phosphate O-beta-D-mannosyltransferase (EC 2.4.1.83), encoded by mag:amb1082.
Subsystem: N-Glycan biosynthesis

- Hexanoyl-CoA + O2 => (2E)-Hexenoyl-CoA + H2O2 in the cytosol. Acyl-Coa Oxidase (EC 1.3.3.6), encoded by bprl:CL2_10550 or fnu:FN1424.
Subsystem: fatty acid beta-oxidation II (peroxisome)

- 3-Hydroxybutanoyl-CoA + NADP <=> NADPH + H+ + Acetoacetyl-CoA in the cytosol. (S)-3-Hydroxybutanoyl-CoA:NADP+ oxidoreductase (EC 1.1.1.157, 1.1.1.36), encoded by coo:CCU_27770.
Subsystem: acetyl-CoA fermentation to butanoate II

- 2-Oxepanone + H2O => 6-Hydroxyhexanoate + H+ in the cytosol. epsilon-Caprolactone lactonohydrolase (EC 3.1.1.-, 3.1.1.17), encoded by gaa:HX109_13030.
Subsystem: Caprolactam degradation

- L-Aspartate + H+ => beta-Alanine + CO2 in the cytosol. L-Aspartate 1-Carboxy-Lyase (Beta-Alanine-Forming) (EC 4.1.1.11, 4.1.1.15), encoded by ehl:EHLA_0340.
- beta-Alanine + ATP + Pantoate => PPi + AMP + 2 H+ + PAN in the cytosol. Pantoate:Beta-Alanine Ligase (Amp-Forming) (EC 6.3.2.1), encoded by cls:CXIVA_22140.
Subsystem: beta-Alanine metabolism

- Oxalate + 2 Oxidized-ferredoxins <=> 2 Reduced-ferredoxins + 2 CO2 in the cytosol. rxn45616_c (EC 1.2.7.10), no gene assigned.
Subsystem: oxalate degradation I

- H2O + Geranyldiphosphate <=> Fenchyl alcohol + PPi + H+ in the cytosol. Geranyl-Diphosphate Diphosphate-Lyase [Cyclizing, (-)-Endo-Fenchol-Forming] (EC 4.2.3.10), no gene assigned.
Subsystem: Monoterpenoid biosynthesis

- 2 Fe2+ [extracellular] <=> 2 Fe2+ [cytosol]. RXN-9458.ce, no gene assigned.
Subsystem: iron reduction and absorption

- 2 NO <=> O2 + N2 in the cytosol. R09996, no gene assigned.
Subsystem: nitrite-dependent anaerobic methane oxidation

- Nitrite [extracellular] + Nitrate [extracellular] <=> Nitrate [cytosol] + Nitrite [cytosol]. nitrate transport in via nitrite antiport, no gene assigned.
Subsystem: nitrate reduction I (denitrification)

- 4-Hydroxyphenylacetate + H2O <=> Acetate + Quinol in the cytosol. 4-Hydroxyphenylacetate Hydrolase (EC 3.1.1.-, 3.1.1.2), no gene assigned.
Subsystem: Bisphenol degradation

- UDP-N-acetylglucosamine + Undecaprenylphosphate <=> Undecaprenyl diphospho N-acetyl-glucosamine + UMP in the cytosol. Udp-N-Acetyl-D-Glucosamine:Undecaprenyl-Phosphate N-Acetyl-D-Glucosamine Phosphotransferase (EC 2.7.8.33), no gene assigned.
Subsystem: enterobacterial common antigen biosynthesis

- Isopentenyldiphosphate + Farnesyldiphosphate => trans,trans,cis-Geranylgeranyl diphosphate + PPi + H+ in the cytosol. Farnesyl Diphosphate:Isopentenyl Diphosphate Farnesyl Cistransferase (EC 2.5.1.-), no gene assigned.
Subsystem: rubber biosynthesis

- p-Aminophenol + H2O + H+ <=> NH3 + Quinol in the cytosol. benzene-1,4-diol synthase (EC 3.5.4.-), no gene assigned.
Subsystem: 4-aminophenol degradation

- NAD + CoA + 4MOP <=> Isovaleryl-CoA + NADH + CO2 in the cytosol. 4-Methyl-2-Oxopentanoate:Nad+ Oxidoreductase (Coa-Mehtylpropanoylating) (EC 1.2.1.25), no gene assigned.
Subsystem: L-leucine degradation I

- Pyruvate + L-Aspartate4-semialdehyde => Dihydrodipicolinate + 2 H2O + H+ in the cytosol. L-Aspartate-4-Semialdehyde Hydro-Lyase (Adding Pyruvate And Cyclizing) (EC 4.2.1.52), no gene assigned.
Subsystem: L-lysine biosynthesis I

- Undecaprenyl diphospho N-acetyl-glucosamine + UDP-N-acetyl-D-mannosamine <=> N-Acetyl-beta-D-mannosaminyl-1,4-N-acetyl-D- glucosaminyldiphosphoundecaprenol + UDP in the cytosol. Udp-N-Acetyl-D-Mannosamine:N-Acetyl-Beta-D-Glucosaminyldiphosphoundecaprenol Beta-1,4-N-Acetylmannosaminyltransferase (EC 2.4.1.187), no gene assigned.
Subsystem: poly(ribitol phosphate) wall teichoic acid biosynthesis I (B. subtilis)

- 3 H+ + H2S + L-Aspartate4-semialdehyde + 2 Reduced-ferredoxins <=> H2O + Homocysteine + 2 Oxidized-ferredoxins in the cytosol. rxn41427_c (EC 2.8.1.m), no gene assigned.
Subsystem: L-methionine biosynthesis IV (archaea)

- H+ + 5-phosphomevalonate => H2O + CO2 + Isopentenyl phosphate in the cytosol. phosphomevalonate decarboxylase, no gene assigned.
Subsystem: mevalonate pathway II (archaea)

- 4 H+ + Nitrite + 3 NADH-P-OR-NOP <=> 2 H2O + NH3 + 3 NAD(P)+ in the cytosol. Nitrite reductase (NAD(P)H) (EC 1.7.1.4), no gene assigned.
Subsystem: nitrate reduction V (assimilatory)

- D-Glucose [extracellular] + H+ [extracellular] <=> D-Glucose [cytosol] + H+ [cytosol]. D-glucose transport in via proton symport, no gene assigned.
Subsystem: 1,3-propanediol biosynthesis (engineered)

- (2S)-2,3-bis{[(3R,7R,11R)-3,7,11,15-tetramethylhexadecyl]oxy}propyl phosphate + 8 NAD(P)+ <=> 2,3-Bis-O-(geranylgeranyl)glycerol 1-phosphate + 8 H+ + 8 NADH-P-OR-NOP in the cytosol. rxn46348_c (EC 1.3.1.101), no gene assigned.
- 16 Oxidized-ferredoxins + (2S)-2,3-bis{[(3R,7R,11R)-3,7,11,15-tetramethylhexadecyl]oxy}propyl phosphate <=> 16 H+ + 2,3-Bis-O-(geranylgeranyl)glycerol 1-phosphate + 16 Reduced-ferredoxins in the cytosol. rxn45744_c, no gene assigned.
Subsystem: archaetidylserine and archaetidylethanolamine biosynthesis